Phosphatidylcholine Biosynthesis PC(14:1(11Z)/22:1(11Z)) (SMP0002666, PW002936)

Organism: Saccharomyces cerevisiae
Category: Metabolite Pathway / Metabolic

Summary
Phosphatidyl ethanolamine reacts with S-adenosylmethionine through a phosphatdylethanolamine N-methyltransferase resulting in the release of hydrogen ion and S-adenosylhomocysteine an a PE-NMe. The PE-NMe reacts with S'-adenosylmethionine through a phosphotidyl-N-methylethanolamine N-methyltransferase resulting in the release of hydrogen ion, s-adenosylhomocysteine and PE-NMe2. The PE-NMe2 reacts with s-adenosylmethionine through a phosphotidyl-N-methylethanolamine N-methyltransferase resuilting in the release of hydrogen ion, s-adenosylhomocysteine and PC

Proteins
Phosphatidyl-N-methylethanolamine N-methyltransferase (OPI3, P05375); Phosphatidylethanolamine N-methyltransferase (CHO2, P05374)

Metabolites
Hydrogen Ion; PC(14:1(11Z)/22:1(11Z)); PE(14:1(11Z)/22:1(11Z)); PE-NMe(14:1(11Z)/22:1(11Z)); PE-NMe2(14:1(11Z)/22:1(11Z)); S-Adenosylhomocysteine; S-Adenosylmethionine

Reactions and transport
1. PE(14:1(11Z)/22:1(11Z)) + S-Adenosylmethionine => S-Adenosylhomocysteine + PE-NMe(14:1(11Z)/22:1(11Z)) + Hydrogen Ion; enzyme: Phosphatidylethanolamine N-methyltransferase (CHO2); EC 2.1.1.17
2. PE-NMe(14:1(11Z)/22:1(11Z)) + S-Adenosylmethionine => PE-NMe2(14:1(11Z)/22:1(11Z)) + S-Adenosylhomocysteine + Hydrogen Ion; enzyme: Phosphatidyl-N-methylethanolamine N-methyltransferase (OPI3); EC 2.1.1.17,2.1.1.71
3. PE-NMe2(14:1(11Z)/22:1(11Z)) + S-Adenosylmethionine => S-Adenosylhomocysteine + PC(14:1(11Z)/22:1(11Z)) + Hydrogen Ion; enzyme: Phosphatidyl-N-methylethanolamine N-methyltransferase (OPI3)

References
PMID 20656373, PMID 11115895, PMID 16246068, PMID 8585325, PMID 2445736, PMID 9169869, PMID 8840504, PMID 8641269